Histidine metabolism in Homo sapiens
Subsystem of Block_7_Print_Model (tkn-tub/bioelectrodynamics), a genome-scale metabolic model of Homo sapiens. It holds 5 reactions and 3 genes.
The model file names no subsystems; reactions are grouped by the subsystem or pathway that their identifiers have in BiGG, VMH, KEGG or MetaCyc, so a group may be only a fragment of its pathway.

1. Formation of Methyl-Histidine (3MHISc), EC 2.1.1.-
   S-Adenosyl-L-Methionine + L-Histidine -> 3-Methylhistidine + S-Adenosyl-L-Homocysteine + H+  (cytoplasm)

2. Formation of Homocarnosine (HMCARNc), EC 6.3.2.11
   4-Aminobutanoate + ATP + L-Histidine -> AMP + H+ + Homocarnosine + Diphosphate  (cytoplasm)

3. Phosphoribosylpyrophosphate Synthetase (PRPPS), EC 2.7.6.1
   ATP + Alpha-D-Ribose 5-Phosphate -> AMP + H+ + 5-Phospho-Alpha-D-Ribose 1-Diphosphate  (cytoplasm)
   Genes: PRPS1L1 or PRPS1 or PRPS2

4. RE3629 (RE3629C), EC 3.1.2.2
   S-[2-Carboxy-1-(1 H-Imidazol-4-Yl)Ethyl]-L-Cysteine + Acetyl Coenzyme A -> N-Acetyl-S-[2-Carboxy-1-(1 H-Imidazol-4-Yl)Ethyl]-L-Cysteine + CoA + H+  (cytoplasm)

5. RE3630C, EC 3.1.2.2
   N-Acetyl-S-[2-Carboxy-1-(1 H-Imidazol-4-Yl)Ethyl]-L-Cysteine + H2O -> S-[2-Carboxy-1-(1 H-Imidazol-4-Yl)Ethyl]-L-Cysteine + Acetate  (cytoplasm)

Genes: PRPS1L1, PRPS1, PRPS2